One subsystem of Bacillus anthracis str. Ames SEED model (ModelSEED/ProjectNotebooks), a genome-scale metabolic model of Bacillus anthracis str. Ames: 4 reactions and 2 genes.

reaction | equation | compartment | EC | gene rule | PMID
D-Glycerate:NADP+ 2-oxidoreductase | NAD + Glycerate <-> NADH + H+ + Hydroxypyruvate | cytosol | 1.1.1.26 | (peg.1318) or (peg.4749) | -
D-Glycerate:NADP+ 2-oxidoreductase | NADP + Glycerate <-> NADPH + H+ + Hydroxypyruvate | cytosol | 1.1.1.79 | (peg.1318) or (peg.4749) | -
Glycolate:NAD+ oxidoreductase | NAD + Glycolate <-> NADH + Glyoxalate + H+ | cytosol | 1.1.1.26 | peg.4749 | -
Glycolate:NADP+ oxidoreductase | NADP + Glycolate <-> NADPH + Glyoxalate + H+ | cytosol | 1.1.1.79 | peg.4749 | -

Genes: peg.1318, peg.4749

Subsystem: Glycolate, glyoxylate interconversions